One subsystem of EMBL GEMs Bacillus thuringiensis YBT 1518, a genome-scale metabolic model of Bacillus thuringiensis YBT 1518: 62 reactions and 43 genes.
The model file names no subsystems; reactions are grouped by the subsystem or pathway that their identifiers have in BiGG, VMH, KEGG or MetaCyc, so a group may be only a fragment of its pathway.

- Acyl carrier protein + ATP + Octadecenoate (n-C18:1) -> AMP + Cis-octadec-11-enoyl-[acyl-carrier protein] (n-C18:1) + Diphosphate in the cytosol. Acyl-[acyl-carrier-protein] synthetase  (n-C18:1), no gene assigned.
- Acyl carrier protein + ATP + Octadecanoate (n-C18:0) -> AMP + Octadecanoyl-ACP (n-C18:0ACP) + Diphosphate in the cytosol. Acyl-[acyl-carrier-protein] synthetase  (n-C18:0) (EC 6.2.1.20), no gene assigned.
- 2 D-Alanine + ATP <-> ADP + D-Alanyl-D-alanine + H+ + Phosphate in the cytosol. D-alanine-D-alanine ligase (reversible) (EC 6.3.2.4), encoded by WP_003270605.1 or WP_023520857.1.
- D-Alanyl-D-alanine + ATP + UDP-N-acetylmuramoyl-L-alanyl-D-gamma-glutamyl-meso-2,6-diaminopimelate -> ADP + H+ + Phosphate + UDP-N-acetylmuramoyl-L-alanyl-D-glutamyl-meso-2,6-diaminopimeloyl-D-alanyl-D-alanine in the cytosol. UDP-N-acetylmuramoyl-L-alanyl-D-glutamyl-meso-2,6-diaminopimeloyl-D-alanyl-D-alanine synthetase (EC 6.3.2.10), encoded by WP_000595969.1.
- Undecaprenyl phosphate + UDP-N-acetylmuramoyl-L-alanyl-D-glutamyl-meso-2,6-diaminopimeloyl-D-alanyl-D-alanine -> Undecaprenyl-diphospho-N-acetylmuramoyl-L-alanyl-D-glutamyl-meso-2,6-diaminopimeloyl-D-alanyl-D-alanine + UMP in the cytosol. Phospho-N-acetylmuramoyl-pentapeptide-transferase (meso-2,6-diaminopimelate) (EC 2.7.8.13), encoded by WP_023522864.1.
- UDP-N-acetyl-D-glucosamine + Undecaprenyl-diphospho-N-acetylmuramoyl-L-alanyl-D-glutamyl-meso-2,6-diaminopimeloyl-D-alanyl-D-alanine -> H+ + Undecaprenyl-diphospho-N-acetylmuramoyl-(N-acetylglucosamine)-L-ala-D-glu-meso-2,6-diaminopimeloyl-D-ala-D-ala + UDP in the cytosol. UDP-N-acetylglucosamine-N-acetylmuramyl-(pentapeptide)pyrophosphoryl-undecaprenol N-acetylglucosamine transferase (EC 2.4.1.227), encoded by WP_000047555.1 or WP_023522863.1.
- Ethanolamine -> Acetaldehyde + Ammonium in the cytosol. Ethanolamine ammonia-lyase (EC 4.3.1.7), no gene assigned.
- ATP [cytosol] + Coenzyme A [cytosol] + Decanoate (n-C10:0) [periplasm] + H+ [periplasm] -> AMP [cytosol] + Decanoyl-CoA (n-C10:0CoA) [cytosol] + H+ [cytosol] + Diphosphate [cytosol]. Fatty-acid-CoA ligase (decanoate transport via vectoral Co-A coupling), encoded by WP_023521269.1 or WP_023522737.1.
- ATP [cytosol] + Coenzyme A [cytosol] + Dodecanoate (n-C12:0) [periplasm] + H+ [periplasm] -> AMP [cytosol] + Dodecanoyl-CoA (n-C12:0CoA) [cytosol] + H+ [cytosol] + Diphosphate [cytosol]. Fatty-acid-CoA ligase (dodecanoate transport via vectoral Co-A coupling), encoded by WP_023521269.1 or WP_023522737.1.
- Dodecanoyl-CoA (n-C12:0CoA) + H2O -> Coenzyme A + Dodecanoate (n-C12:0) + H+ in the cytosol. Fatty-acid-CoA thioesterase (dodecanoate) (EC 3.1.2.2), no gene assigned.
- Acyl carrier protein + ATP + Dodecanoate (n-C12:0) -> AMP + Dodecanoyl-ACP (n-C12:0ACP) + Diphosphate in the cytosol. Acyl-[acyl-carrier-protein] synthetase  (n-C12:0) (EC 6.2.1.), no gene assigned.
- ATP [cytosol] + Coenzyme A [cytosol] + H+ [periplasm] + Tetradecanoate (n-C14:0) [periplasm] -> AMP [cytosol] + H+ [cytosol] + Diphosphate [cytosol] + Tetradecanoyl-CoA (n-C14:0CoA) [cytosol]. Fatty-acid-CoA ligase (tetradecanoate transport via vectoral Co-A coupling), encoded by WP_023521269.1 or WP_023522737.1.
- H2O + Tetradecanoyl-CoA (n-C14:0CoA) -> Coenzyme A + H+ + Tetradecanoate (n-C14:0) in the cytosol. Fatty-acid-CoA thioesterase (tetradecanoate) (EC 3.1.2.2), encoded by WP_077393145.1.
- Acyl carrier protein + ATP + Tetradecanoate (n-C14:0) -> AMP + Myristoyl-ACP (n-C14:0ACP) + Diphosphate in the cytosol. Acyl-[acyl-carrier-protein] synthetase (n-C14:0) (EC 6.2.1.20), no gene assigned.
- ATP [cytosol] + Coenzyme A [cytosol] + H+ [periplasm] + Tetradecenoate (n-C14:1) [periplasm] -> AMP [cytosol] + H+ [cytosol] + Diphosphate [cytosol] + Tetradecenoyl-CoA (n-C14:1CoA) [cytosol]. Fatty-acid-CoA ligase (tetradecenoate transport via vectoral Co-A coupling), encoded by WP_023521269.1 or WP_023522737.1.
- H2O + Tetradecenoyl-CoA (n-C14:1CoA) -> Coenzyme A + H+ + Tetradecenoate (n-C14:1) in the cytosol. Fatty-acid-CoA thioesterase (tetradecenoate), no gene assigned.
- ATP [cytosol] + Coenzyme A [cytosol] + H+ [periplasm] + Hexadecanoate (n-C16:0) [periplasm] -> AMP [cytosol] + H+ [cytosol] + Palmitoyl-CoA (n-C16:0CoA) [cytosol] + Diphosphate [cytosol]. Fatty-acid-CoA ligase (hexadecanoate transport via vectoral Co-A coupling), encoded by WP_023521269.1 or WP_023522737.1.
- H2O + Palmitoyl-CoA (n-C16:0CoA) -> Coenzyme A + H+ + Hexadecanoate (n-C16:0) in the cytosol. Fatty-acid-CoA thioesterase (hexadecanoate) (EC 3.1.2.22), encoded by WP_077393145.1.
- Acyl carrier protein + ATP + Hexadecanoate (n-C16:0) -> AMP + Palmitoyl-ACP (n-C16:0ACP) + Diphosphate in the cytosol. Acyl-[acyl-carrier-protein] synthetase  (n-C16:0) (EC 6.2.1.20), no gene assigned.
- ATP [cytosol] + Coenzyme A [cytosol] + H+ [periplasm] + Hexadecenoate (n-C16:1) [periplasm] -> AMP [cytosol] + H+ [cytosol] + Hexadecenoyl-CoA (n-C16:1CoA) [cytosol] + Diphosphate [cytosol]. Fatty-acid-CoA ligase (hexadecenoate transport via vectoral Co-A coupling), encoded by WP_023521269.1 or WP_023522737.1.
- H2O + Hexadecenoyl-CoA (n-C16:1CoA) -> Coenzyme A + H+ + Hexadecenoate (n-C16:1) in the cytosol. Fatty-acid-CoA thioesterase (hexadecenoate), encoded by WP_077393145.1.
- Acyl carrier protein + ATP + Hexadecenoate (n-C16:1) -> AMP + Cis-hexadec-9-enoyl-[acyl-carrier protein] (n-C16:1) + Diphosphate in the cytosol. Acyl-[acyl-carrier-protein] synthetase  (n-C16:1), no gene assigned.
- ATP [cytosol] + Coenzyme A [cytosol] + H+ [periplasm] + Octadecanoate (n-C18:0) [periplasm] -> AMP [cytosol] + H+ [cytosol] + Diphosphate [cytosol] + Stearoyl-CoA (n-C18:0CoA) [cytosol]. Fatty-acid-CoA ligase (octadecanoate transport via vectoral Co-A coupling), encoded by WP_023521269.1 or WP_023522737.1.
- ATP [cytosol] + Coenzyme A [cytosol] + H+ [periplasm] + Octadecenoate (n-C18:1) [periplasm] -> AMP [cytosol] + H+ [cytosol] + Octadecenoyl-CoA (n-C18:1CoA) [cytosol] + Diphosphate [cytosol]. Fatty-acid-CoA ligase (octadecenoate transport via vectoral Co-A coupling), encoded by WP_023521269.1 or WP_023522737.1.
- ATP [cytosol] + Coenzyme A [cytosol] + H+ [periplasm] + Hexanoate (n-C6:0) [periplasm] -> AMP [cytosol] + H+ [cytosol] + Hexanoyl-CoA (n-C6:0CoA) [cytosol] + Diphosphate [cytosol]. Fatty-acid-CoA ligase (hexanoate transport via vectoral Co-A coupling), encoded by WP_023521269.1 or WP_023522737.1.
- H2O + Hexanoyl-CoA (n-C6:0CoA) -> Coenzyme A + H+ + Hexanoate (n-C6:0) in the cytosol. Fatty-acid-CoA thioesterase (hexanoate), no gene assigned.
- ATP [cytosol] + Coenzyme A [cytosol] + H+ [periplasm] + Octanoate (n-C8:0) [periplasm] -> AMP [cytosol] + H+ [cytosol] + Octanoyl-CoA (n-C8:0CoA) [cytosol] + Diphosphate [cytosol]. Fatty-acid-CoA ligase (octanoate transport via vectoral Co-A coupling), encoded by WP_023521269.1 or WP_023522737.1.
- Acetyl-CoA + D-Glucosamine 1-phosphate -> N-Acetyl-D-glucosamine 1-phosphate + Coenzyme A + H+ in the cytosol. Glucosamine-1-phosphate N-acetyltransferase (EC 2.3.1.157), encoded by WP_000071039.1.
- N-Acetyl-D-glucosamine 1-phosphate + H+ + UTP -> Diphosphate + UDP-N-acetyl-D-glucosamine in the cytosol. UDP-N-acetylglucosamine diphosphorylase (EC 2.7.7.23), encoded by WP_000071039.1.
- Phosphoenolpyruvate + UDP-N-acetyl-D-glucosamine -> Phosphate + UDP-N-acetyl-3-O-(1-carboxyvinyl)-D-glucosamine in the cytosol. UDP-N-acetylglucosamine 1-carboxyvinyltransferase (EC 2.5.1.7), encoded by WP_000411275.1 or WP_000413248.1.
- H+ + Nicotinamide adenine dinucleotide phosphate - reduced + UDP-N-acetyl-3-O-(1-carboxyvinyl)-D-glucosamine -> Nicotinamide adenine dinucleotide phosphate + UDP-N-acetylmuramate in the cytosol. UDP-N-acetylenolpyruvoylglucosamine reductase (EC 1.3.1.98), encoded by WP_001057105.1 or WP_023522862.1.
- L-Alanine + ATP + UDP-N-acetylmuramate -> ADP + H+ + Phosphate + UDP-N-acetylmuramoyl-L-alanine in the cytosol. UDP-N-acetylmuramoyl-L-alanine synthetase (EC 6.3.2.8), encoded by WP_000219469.1.
- ATP + D-Glutamate + UDP-N-acetylmuramoyl-L-alanine -> ADP + H+ + Phosphate + UDP-N-acetylmuramoyl-L-alanyl-D-glutamate in the cytosol. UDP-N-acetylmuramoyl-L-alanyl-D-glutamate synthetase (EC 6.3.2.9), encoded by WP_000860103.1.
- Meso-2,6-Diaminoheptanedioate + ATP + UDP-N-acetylmuramoyl-L-alanyl-D-glutamate -> ADP + H+ + Phosphate + UDP-N-acetylmuramoyl-L-alanyl-D-gamma-glutamyl-meso-2,6-diaminopimelate in the cytosol. UDP-N-acetylmuramoyl-L-alanyl-D-glutamyl-meso-2,6-diaminopimelate synthetase (EC 6.3.2.13), encoded by WP_000766289.1.
- CTP + D-Glucose 1-phosphate + H+ <-> Diphosphate + CDP-glucose in the cytosol. Alpha-D-glucose cytidylyltransferase (EC 2.7.7.33), encoded by WP_023522544.1.
- CDP-glucose -> H2O + CDP-4-dehydro-6-deoxy-D-glucose in the cytosol. CDP glucose 4 6 dehydratase (EC 4.2.1.45), no gene assigned.
- H+ + Nicotinamide adenine dinucleotide - reduced + CDP-4-dehydro-6-deoxy-D-glucose -> H2O + Nicotinamide adenine dinucleotide + CDP-4-dehydro-3-6-dideoxy-D-glucose in the cytosol. CDP 4 dehydro 6 deoxyglucose reductase, no gene assigned.
- H+ + Nicotinamide adenine dinucleotide - reduced + CDP-4-dehydro-3-6-dideoxy-D-glucose -> Nicotinamide adenine dinucleotide + CDP-abequose in the cytosol. CDP abequose synthase, no gene assigned.
- DTTP + D-Glucose 1-phosphate + H+ -> DTDPglucose + Diphosphate in the cytosol. Glucose-1-phosphate thymidylyltransferase (EC 2.7.7.24), encoded by WP_000676162.1 or WP_023522544.1 or WP_023523537.1.
- DTDPglucose -> DTDP-4-dehydro-6-deoxy-D-glucose + H2O in the cytosol. DTDPglucose 4,6-dehydratase (EC 4.2.1.46), encoded by WP_023522545.1 or WP_023523534.1.
- DTDP-4-dehydro-6-deoxy-D-glucose -> DTDP-4-dehydro-6-deoxy-L-mannose in the cytosol. DTDP-4-dehydrorhamnose 3,5-epimerase (EC 5.1.3.13), encoded by WP_000869417.1 or WP_023523536.1.
- DTDP-4-dehydro-6-deoxy-L-mannose + H+ + Nicotinamide adenine dinucleotide phosphate - reduced -> DTDP-L-rhamnose + Nicotinamide adenine dinucleotide phosphate in the cytosol. DTDP-4-dehydrorhamnose reductase (EC 1.1.1.133), encoded by WP_000664660.1 or WP_023523535.1.
- D-Glucose 1-phosphate + H+ + UTP -> Diphosphate + UDPglucose in the cytosol. UTP-glucose-1-phosphate uridylyltransferase (irreversible) (EC 2.7.7.9), encoded by WP_000757822.1 or WP_023523545.1.
- H2O + 2 Nicotinamide adenine dinucleotide + UDPglucose -> 3 H+ + 2 Nicotinamide adenine dinucleotide - reduced + UDP-D-glucuronate in the cytosol. UDPglucose 6-dehydrogenase (EC 1.1.1.22), encoded by WP_000684117.1 or WP_000994261.1 or WP_023523499.1.
- D-Fructose 6-phosphate + L-Glutamine -> D-Glucosamine 6-phosphate + L-Glutamate in the cytosol. Glutamine-fructose-6-phosphate transaminase (EC 2.6.1.16), encoded by WP_000334155.1.
- D-Glucosamine 1-phosphate <-> D-Glucosamine 6-phosphate in the cytosol. Phosphoglucosamine mutase (EC 5.4.2.10), encoded by WP_000521476.1.
- D-Glutamate <-> L-Glutamate in the cytosol. Glutamate racemase (EC 5.1.1.3), encoded by WP_016512279.1.
- H2O + Two linked disacharide pentapeptide and tripeptide murein units (uncrosslinked, middle of chain) -> D-Alanine + Two linked disacharide tetrapeptide and tripeptide murein units (uncrosslinked, middle of chain) in the extracellular space. Murein D,D-carboxypeptidase (murein5p3p) (periplasm) (EC 3.4.16.4), encoded by WP_000831997.1.
- H2O + 1D-myo-Inositol 1-phosphate -> Myo-Inositol + Phosphate in the cytosol. Myo-inositol 1-phosphatase (EC 3.1.3.25), encoded by WP_001158706.1.
- 2 Undecaprenyl-diphospho-N-acetylmuramoyl-(N-acetylglucosamine)-L-ala-D-glu-meso-2,6-diaminopimeloyl-D-ala-D-ala -> 2 H+ + Two linked disacharide pentapeptide murein units (uncrosslinked, middle of chain) + 2 Undecaprenyl diphosphate in the extracellular space. Murein polymerizing transglycosylase, encoded by WP_023521866.1.
- Two linked disacharide pentapeptide murein units (uncrosslinked, middle of chain) -> D-Alanine + Two disacharide linked murein units, pentapeptide crosslinked tetrapeptide (A2pm->D-ala) (middle of chain) in the extracellular space. Murein crosslinking transpeptidase 1A:(A2pm->D-ala) (periplasm), encoded by WP_023521866.1 or WP_023522062.1.
- H2O + Two disacharide linked murein units, pentapeptide crosslinked tetrapeptide (A2pm->D-ala) (middle of chain) -> D-Alanine + Two disacharide linked murein units, tetrapeptide corsslinked tetrapeptide (A2pm->D-ala) (middle of chain) in the extracellular space. Murein D,D-carboxypeptidase (murein5px4p) (periplasm) (EC 3.4.16.4), encoded by WP_000831997.1.
- Two linked disacharide pentapeptide murein units (uncrosslinked, middle of chain) -> D-Alanyl-D-alanine + Two disacharide linked murein units, pentapeptide corsslinked tripeptide (A2pm->A2pm) (middle of chain) in the extracellular space. Murein crosslinking transpeptidase 1B:(A2pm->A2pm) (periplasm), encoded by WP_023521866.1.
- H2O + Two linked disacharide pentapeptide murein units (uncrosslinked, middle of chain) -> D-Alanine + Two linked disacharide pentapeptide and tetrapeptide murein units (uncrosslinked, middle of chain) in the extracellular space. Murein D,D-carboxypeptidase (murein5p5p) (periplasm) (EC 3.4.16.4), encoded by WP_000831997.1.
- H2O + Two linked disacharide pentapeptide and tetrapeptide murein units (uncrosslinked, middle of chain) -> D-Alanine + Two linked disacharide tetrapeptide murein units (uncrosslinked, middle of chain) in the extracellular space. Murein D,D-carboxypeptidase (murein5p4p) (periplasm) (EC 3.4.16.4), encoded by WP_000831997.1.
- Two linked disacharide pentapeptide murein units (uncrosslinked, middle of chain) + Undecaprenyl-diphospho-N-acetylmuramoyl-(N-acetylglucosamine)-L-ala-D-glu-meso-2,6-diaminopimeloyl-D-ala-D-ala -> H+ + Three linked disacharide pentapeptide murein units (uncrosslinked, middle of chain) + Undecaprenyl diphosphate in the extracellular space. Murein polymerizing transglycosylase 2 (three linked units), encoded by WP_023521866.1.
- Three linked disacharide pentapeptide murein units (uncrosslinked, middle of chain) -> 2 D-Alanine + Three disacharide linked murein units (pentapeptide crosslinked tetrapeptide (A2pm->D-ala) tetrapeptide corsslinked tetrapeptide (A2pm->D-ala)) (middle of chain) in the extracellular space. Murein crosslinking transpeptidase 1A:(A2pm->D-ala) (periplasm), encoded by WP_023521866.1 or WP_023522062.1.
- H2O + Three disacharide linked murein units (pentapeptide crosslinked tetrapeptide (A2pm->D-ala) tetrapeptide corsslinked tetrapeptide (A2pm->D-ala)) (middle of chain) -> D-Alanine + Three disacharide linked murein units (tetrapeptide crosslinked tetrapeptide (A2pm->D-ala) & tetrapeptide corsslinked tetrapeptide (A2pm->D-ala)) (middle of chain) in the extracellular space. Murein D,D-carboxypeptidase (murein5px4px4p) (periplasm) (EC 3.4.16.4), encoded by WP_000831997.1.
- H2O + Undecaprenyl diphosphate -> H+ + Phosphate + Undecaprenyl phosphate in the extracellular space. Undecaprenyl-diphosphatase (periplasm), encoded by WP_001104276.1.
- Undecaprenyl phosphate [extracellular space] -> Undecaprenyl phosphate [cytosol]. Undecaprenyl phosphate transport (external to cytoplasm), no gene assigned.
- Acetyl-CoA + Undecaprenyl diphosphate galactose-rhamnose-mannose-abequose -> Coenzyme A + Undecaprenyl diphosphate galactose-rhamnose-mannose-abequose-acetyl in the cytosol. O-antigen Acetyl-Transferase, no gene assigned.
- H2O + Undecaprenyl diphosphate -> H+ + Phosphate + Undecaprenyl phosphate in the cytosol. Undecaprenyl-diphosphatase, encoded by WP_000434794.1 or WP_000796253.1 or WP_000868578.1 or WP_001104276.1 or WP_023522085.1.

Genes: WP_003270605.1, WP_023520857.1, WP_077393145.1, WP_023521269.1, WP_023522737.1, WP_000071039.1, WP_023522544.1, WP_000676162.1, WP_023523537.1, WP_000757822.1, WP_023523545.1, WP_000334155.1, WP_016512279.1, WP_023521866.1, WP_023522062.1, WP_000831997.1, WP_001158706.1, WP_023522864.1, WP_000521476.1, WP_000869417.1, WP_023523536.1, WP_000664660.1, WP_023523535.1, WP_023522545.1, WP_023523534.1, WP_000766289.1, WP_000411275.1, WP_000413248.1, WP_000047555.1, WP_023522863.1, WP_000860103.1, WP_000219469.1, WP_001057105.1, WP_023522862.1, WP_000434794.1, WP_000796253.1, WP_000868578.1, WP_001104276.1, WP_023522085.1, WP_000684117.1, WP_000994261.1, WP_023523499.1, WP_000595969.1

Subsystem: Cell Envelope Biosynthesis